Alanine and aspartate metabolism in Escherichia coli PA23
Subsystem of AGORA2 Escherichia coli PA23, a genome-scale metabolic model of Escherichia coli PA23, version 2.01. It holds 10 reactions and 12 genes.

1. Alanine Racemase (ALAR), EC 5.1.1.1
   L-alanine ⇌ D-alanine  (cytosol)
   Genes: 1005498.3.1630.peg or 1005498.3.4953.peg

2. D-alanine--D-alanine ligase (EC 6.3.2.4) (ALAALA)
   2 D-alanine + ATP → ADP + D-Alanyl-D-alanine + H+ + phosphate  (cytosol)

3. D-Amino acid dehydrogenase (DAAD), EC 1.4.99.1
   D-alanine + FAD + H2O → FADH2 + Ammonium + Pyruvate  (cytosol)
   Genes: BD06_RS17860

4. Argininosuccinate Lyase (ARGSL), EC 4.3.2.1
   N(omega)-(L-Arginino)succinate ⇌ L-arginine + Fumarate  (cytosol)
   Genes: 1005498.3.1498_25.peg or 1005498.3.4861_26.peg

5. Argininosuccinate Synthase (ARGSS), EC 6.3.4.5
   L-aspartate + ATP + L-citrulline → AMP + N(omega)-(L-Arginino)succinate + H+ + Diphosphate  (cytosol)
   Genes: 1005498.3.3976_23.peg

6. Asparagine Synthase (Glutamine-Hydrolysing) (ASNS1), EC 6.3.5.4
   L-aspartate + ATP + L-glutamine + H2O → AMP + L-asparagine + L-glutamate + H+ + Diphosphate  (cytosol)
   Genes: 1005498.3.685_11.peg

7. L-Asparagine Amidohydrolase / Cyanoamino Acid Metabolism / Nitrogen Metabolism Ec:3.5.1.1 Ec:3.5.1.38 (r0127)
   L-asparagine + H2O → L-aspartate + Ammonium  (cytosol)
   Genes: 1005498.3.2326_16.peg or 1005498.3.3751_15.peg

8. asparagine synthetase (ASNS2), EC 6.3.1.1
   L-aspartate + ATP + Ammonium → AMP + L-asparagine + H+ + Diphosphate  (cytosol)
   Genes: 1005498.3.4640.peg

9. L-aspartase (ASPT), EC 4.3.1.1
   L-aspartate → Fumarate + Ammonium  (cytosol)
   Genes: BD06_RS01970

10. Aspartate Transaminase (ASPTA), EC 2.6.1.1
   2-Oxoglutarate + L-aspartate ⇌ L-glutamate + Oxaloacetate  (cytosol)
   Genes: 1005498.3.999.peg

Genes: 1005498.3.1630.peg, 1005498.3.4953.peg, 1005498.3.1498_25.peg, 1005498.3.4861_26.peg, 1005498.3.3976_23.peg, 1005498.3.685_11.peg, 1005498.3.4640.peg, BD06_RS01970, 1005498.3.999.peg, BD06_RS17860, 1005498.3.2326_16.peg, 1005498.3.3751_15.peg